Glutathione metabolism in an organism or community that the file does not name
Subsystem of Eubacterium_SEED_model (itsamit/BovineGut), a genome-scale metabolic model of an organism or community that the file does not name. It holds 4 reactions and 4 genes.
The model file names no subsystems; reactions are grouped by the subsystem or pathway that their identifiers have in BiGG, VMH, KEGG or MetaCyc, so a group may be only a fragment of its pathway.

reaction | equation | compartment | EC | gene rule | PMID
rxn00650_c0: L cysteinylglycine dipeptidase | H2O + Cys-Gly ⇌ Glycine + L-Cysteine | cytosol_0 | 3.4.11.1, 3.4.11.2, 3.4.11.23 | fig|6666666.1032887.peg.2852 or fig|6666666.1032887.peg.2639 | -
rxn00350_c0: glutathione gamma glutamylaminopeptidase | Cys-Gly + L-Glutamate → GSH + H2O | cytosol_0 | 2.3.2.2, 3.4.19.13 | unknown gene | -
rxn00205_c0: Glutathione:hydrogen-peroxide oxidoreductase | H2O2 + 2 GSH → 2 H2O + Oxidized glutathione | cytosol_0 | 1.11.1.9 | fig|6666666.1032887.peg.3224 or fig|6666666.1032887.peg.3224 | -
rxn06060_c0: Thiosulfate:thiol sulfurtransferase | 2 GSH + H2S2O3 ⇌ H+ + Sulfite + Oxidized glutathione + H2S | cytosol_0 | 2.8.1.3 | fig|6666666.1032887.peg.3999 | -

Genes: fig|6666666.1032887.peg.2852, fig|6666666.1032887.peg.2639, fig|6666666.1032887.peg.3224, fig|6666666.1032887.peg.3999